One subsystem of AGORA2 Salmonella enterica subsp enterica serovar Newport str CVM N18486, a genome-scale metabolic model of Salmonella enterica subsp enterica serovar Newport str CVM N18486, version 2.01: 16 reactions and 22 genes.

- 5-amino-1-(5-phospho-D-ribosyl)imidazole-4-carboxylate + proton => 5-amino-1-(5-phospho-D-ribosyl)imidazole + Carbon dioxide in the cytosol. 5aizc decarboxylase (EC 4.1.1.21), encoded by (SEEN486_RS12110 and SEEN486_RS12115) or SEEN486_RS12110 or SEEN486_RS12115. MetaNetX MNXR81638.
- 5-Hydroxyisourate + Water <=> 5-Hydroxy-2-oxo-4-ureido-2,5-dihydro-1H-imidazole-5-carboxylate + proton in the cytosol. 5-Hydroxyisourate amidohydrolase, encoded by WP_000126595.1 or SEEN486_RS15115 or WP_000459949.1.
- Adenosine + Water + proton => Inosine + Ammonium in the cytosol. Adenosine Deaminase (EC 3.5.4.4), encoded by WP_000565571.1 or SEEN486_RS16645. Rhea 24411; KEGG R01560; MetaNetX MNXR95432.
- Inosine + hydrogenphosphate <=> Hypoxanthine + alpha-D-Ribose 1-phosphate in the cytosol. Purine-Nucleoside Phosphorylase (Inosine) (EC 2.4.2.1, 2.4.2.15), encoded by SEEN486_RS09215 or SEEN486_RS21520 or (WP_000224864.1 or WP_001119751.1). Rhea 27649; KEGG R01863; MetaNetX MNXR103347.
- Deoxyinosine + hydrogenphosphate <=> 2-Deoxy-D-ribose 1-phosphate + Hypoxanthine in the cytosol. Purine-Nucleoside Phosphorylase (Deoxyinosine) (EC 2.4.2.1, 2.4.2.4), encoded by SEEN486_RS09215 or SEEN486_RS21520 or (WP_000224864.1 or WP_001119751.1). Rhea 27753; KEGG R02748; MetaNetX MNXR103348.
- 2-deoxyadenosine + hydrogenphosphate <=> 2-Deoxy-D-ribose 1-phosphate + Adenine in the cytosol. Purine-Nucleoside Phosphorylase (Deoxyadenosine) (EC 2.4.2.1), encoded by SEEN486_RS09215 or SEEN486_RS21520 or (WP_000224864.1 or WP_001119751.1). Rhea 27745; KEGG R02557; MetaNetX MNXR103344.
- Deoxyguanosine + hydrogenphosphate <=> 2-Deoxy-D-ribose 1-phosphate + Guanine in the cytosol. Purine-Nucleoside Phosphorylase (Deoxyguanosine) (EC 2.4.2.1, 2.4.2.4), encoded by SEEN486_RS09215 or SEEN486_RS21520 or (WP_000224864.1 or WP_001119751.1). Rhea 27741; KEGG R01969; MetaNetX MNXR103346.
- Guanine + Water + proton => Ammonium + Xanthine in the cytosol. Guanine Deaminase (EC 3.5.4.3), encoded by SEEN486_RS16645 or WP_000565571.1. Rhea 14668; KEGG R01676; MetaNetX MNXR100464.
- Diphosphate + Xanthosine 5-phosphate <=> 5-Phospho-alpha-D-ribose 1-diphosphate + Xanthine in the cytosol. Xanthine phosphoribosyltransferase, reversible (EC 2.4.2.22, 2.4.2.8), encoded by SEEN486_RS10245 or SEEN486_RS11030 or WP_001292018.1. MetaNetX MNXR70076.
- Guanosine + hydrogenphosphate <=> Guanine + alpha-D-Ribose 1-phosphate in the cytosol. Purine-Nucleoside Phosphorylase (Guanosine) (EC 2.4.2.1, 2.4.2.15), encoded by SEEN486_RS09215 or SEEN486_RS21520 or (WP_000224864.1 or WP_001119751.1). Rhea 13236; KEGG R02147; MetaNetX MNXR103345.
- Nebularine + hydrogenphosphate <=> Purine + alpha-D-Ribose 1-phosphate in the cytosol. Purine nucleoside:orthophosphate ribosyltransferase, encoded by WP_000224864.1 or WP_001119751.1.
- Adenosine + Water => Adenine + D-ribose in the cytosol. adenosine hydrolase (EC 3.2.2.8), encoded by SEEN486_RS09625. MetaNetX MNXR68287.
- Allantoin + Water => allantoate + proton in the cytosol. allantoinase (EC 3.5.2.5), encoded by SEEN486_RS12060. MetaNetX MNXR81659.
- Water + IMP => Inosine + hydrogenphosphate in the cytosol. 5-Nucleotidase (IMP) (EC 3.1.3.5, 3.1.3.99), encoded by SEEN486_RS09535 or SEEN486_RS06920 or SEEN486_RS11920. Rhea 27721; KEGG R01126; MetaNetX MNXR102030.
- Nicotinamide adenine dinucleotide + (-)-Ureidoglycolate => proton + Nicotinamide adenine dinucleotide - reduced + Oxalureate in the cytosol. ureidoglycolate dehydrogenase (EC 1.1.1.154), encoded by (WP_000104231.1 or WP_000703937.1 or SEEN486_RS12085) or (SEEN486_RS12085 or WP_000703937.1 or WP_000104231.1). MetaNetX MNXR5296.
- Nicotinamide adenine dinucleotide phosphate + (-)-Ureidoglycolate <=> proton + Nicotinamide adenine dinucleotide phosphate - reduced + Oxalureate in the cytosol. (S)-urdglyc[c]:nad[c]P+ oxidoreductase (EC 1.1.1.154), encoded by (WP_000104231.1 or SEEN486_RS12085 or WP_000703937.1) or (SEEN486_RS12085 or WP_000703937.1 or WP_000104231.1). MetaNetX MNXR6856.

Genes: SEEN486_RS12110, SEEN486_RS12115, WP_000126595.1, SEEN486_RS15115, WP_000459949.1, WP_000565571.1, SEEN486_RS16645, SEEN486_RS09625, SEEN486_RS12060, SEEN486_RS09535, SEEN486_RS06920, SEEN486_RS11920, WP_000224864.1, WP_001119751.1, SEEN486_RS09215, SEEN486_RS21520, WP_000104231.1, WP_000703937.1, SEEN486_RS12085, SEEN486_RS10245, SEEN486_RS11030, WP_001292018.1

Subsystem: Purine catabolism